CP061335 (sDiegoMart/coralme): Glutamate metabolism
Organism: an organism or community that the file does not name
7 reactions and 8 genes.
The model file names no subsystems; reactions are grouped by the subsystem or pathway that their identifiers have in BiGG, VMH, KEGG or MetaCyc, so a group may be only a fragment of its pathway.

1. Glutaminase (GLUNpp), EC 1.4.1.13, 1.4.7.1, 3.5.1.2, 3.5.1.38, 4.3.3.6, 6.3.4.2, 6.3.5.2, 6.3.5.4, 6.3.5.5
   H2O + L-Glutamine → Ammonium + L-Glutamate  (periplasm)
   Genes: G_PA14_46970 [ICJ54_11560]

2. Glutamine synthetase (GLNS), EC 6.3.1.2
   ATP + L-Glutamate + Ammonium → ADP + Phosphate + H+ + L-Glutamine  (cytosol)
   Genes: G_PA14_67600 [ICJ54_00010]

3. Glutaminase (GLUN), EC 1.4.1.13, 1.4.7.1, 3.5.1.2, 3.5.1.38, 4.3.3.6, 6.3.4.2, 6.3.5.2, 6.3.5.4, 6.3.5.5
   H2O + L-Glutamine → L-Glutamate + Ammonium  (cytosol)
   Genes: G_PA14_43320 [ICJ54_11725] or G_PA14_46970 [ICJ54_11560]

4. Glutamate Decarboxylase (GLUDC), EC 4.1.1.15, 4.1.1.19
   L-Glutamate + H+ → CO2 + 4-Aminobutanoate  (cytosol)
   Genes: G_PA14_63990 [ICJ54_04840]

5. Glutamate dehydrogenase  NAD (GLUDxi), EC 1.4.1.2, 1.4.1.3, 1.4.1.4
   L-Glutamate + H2O + NAD+ → Ammonium + H+ + NADH + 2-Oxoglutarate  (cytosol)
   Genes: G_PA14_24445 [ICJ54_09905]

6. Glutamate synthase  NADH2 (GLUSx), EC 1.4.1.14, 1.4.1.13
   H+ + NADH + 2-Oxoglutarate + L-Glutamine → 2 L-Glutamate + NAD+  (cytosol)
   Genes: G_PA14_05750 [ICJ54_18425] or (G_PA14_66560 [ICJ54_00145] and G_PA14_66570 [ICJ54_00150])

7. Glutamate synthase (NADPH) (GLUSy), EC 1.4.1.13, 1.4.1.14
   H+ + NADPH + 2-Oxoglutarate + L-Glutamine → 2 L-Glutamate + NADP+  (cytosol)
   Genes: G_PA14_05750 [ICJ54_18425] or (G_PA14_66560 [ICJ54_00145] and G_PA14_66570 [ICJ54_00150])

Genes: G_PA14_67600, G_PA14_63990, G_PA14_24445, G_PA14_43320, G_PA14_46970, G_PA14_05750, G_PA14_66560, G_PA14_66570